A KEGG organism pathway
Organism: Wolbachia endosymbiont of Dirofilaria (Dirofilaria) immitis (Prokaryotes > Bacteria > Alphaproteobacteria > Wolbachia)
Derived from the reference map by orthology, which does not show that the pathway is active here.

Reactions
* L-Aspartate => 4-Phospho-L-aspartate. ATP + L-Aspartate <=> ADP + 4-Phospho-L-aspartate (R00480, EC 2.7.2.4). Catalysed by aspartate kinase: GOY12_02410.
* 4-Phospho-L-aspartate => L-Aspartate 4-semialdehyde. L-Aspartate 4-semialdehyde + Orthophosphate + NADP+ <=> 4-Phospho-L-aspartate + NADPH + H+ (R02291, EC 1.2.1.11). Catalysed by aspartate-semialdehyde dehydrogenase: GOY12_03330.
* Glycine <=> L-Serine. 5,10-Methylenetetrahydrofolate + Glycine + H2O <=> Tetrahydrofolate + L-Serine (R00945, EC 2.1.2.1). Catalysed by glycine hydroxymethyltransferase: GOY12_00025.
* Dihydrolipoylprotein => Lipoylprotein. Dihydrolipoylprotein + NAD+ <=> Lipoylprotein + NADH + H+ (R03815, EC 1.8.1.4). Catalysed by dihydrolipoyl dehydrogenase: lpdA (GOY12_00925), lpdA (GOY12_02155).
* Glycine => 5-Aminolevulinate. Succinyl-CoA + Glycine <=> 5-Aminolevulinate + CoA + CO2 (R00830, EC 2.3.1.37). Catalysed by 5-aminolevulinate synthase: hemA (GOY12_00375).
* L-Serine => Phosphatidylserine. CDP-diacylglycerol + L-Serine <=> CMP + Phosphatidylserine (R01800, EC 2.7.8.8). Catalysed by CDP-diacylglycerol---serine O-phosphatidyltransferase: GOY12_00135.
* 2-Phospho-D-glycerate <=> 3-Phospho-D-glycerate (R01518, EC 5.4.2.12). Catalysed by 2,3-bisphosphoglycerate-independent phosphoglycerate mutase: GOY12_03565.

This pathway is Glycine, serine and threonine metabolism - Wolbachia endosymbiont of Dirofilaria (Dirofilaria) immitis.
KEGG pathway wef00260
Class: Metabolism > Amino acid metabolism
